AGORA2 Streptococcus mutans NLML5: Peptide metabolism
Organism: Streptococcus mutans NLML5
18 reactions and 3 genes.

1. Hydrolysis of L-alanyl-L-aspartate, EC 3.4.11.23
   L-alanyl-L-aspartate + H2O <=> L-alanine + L-aspartate  (cytosol)
   Genes: (I6L88_RS01955 [WP_002264842.1] or SMU70_RS06635) or SMU70_RS05270

2. Hydrolysis of L-alanyl-L-glutamine, EC 3.4.11.23
   L-alanyl-L-glutamine + H2O <=> L-alanine + L-glutamine  (cytosol)
   Genes: (I6L88_RS01955 [WP_002264842.1] or SMU70_RS06635) or SMU70_RS05270

3. Hydrolysis of L-alanyl-L-glutamate, EC 3.4.11.23
   L-alanyl-L-glutamate + H2O <=> L-alanine + L-glutamate  (cytosol)
   Genes: (SMU70_RS06635 or I6L88_RS01955 [WP_002264842.1]) or SMU70_RS05270

4. Hydrolysis of L-alanylglycine, EC 3.4.11.23
   L-alanylglycine + H2O <=> L-alanine + Glycine  (cytosol)
   Genes: (SMU70_RS06635 or I6L88_RS01955 [WP_002264842.1]) or SMU70_RS05270

5. Hydrolysis of L-alanyl-L-histidine, EC 3.4.11.23
   L-alanyl-L-histidine + H2O <=> L-alanine + L-histidine  (cytosol)
   Genes: (I6L88_RS01955 [WP_002264842.1] or SMU70_RS06635) or SMU70_RS05270

6. Hydrolysis of L-alanyl-L-leucine, EC 3.4.11.23
   L-alanyl-L-leucine + H2O <=> L-alanine + L-leucine  (cytosol)
   Genes: (SMU70_RS06635 or I6L88_RS01955 [WP_002264842.1]) or SMU70_RS05270

7. Hydrolysis of L-alanyl-L-threonine, EC 3.4.11.23
   L-alanyl-L-threonine + H2O <=> L-alanine + L-threonine  (cytosol)
   Genes: (I6L88_RS01955 [WP_002264842.1] or SMU70_RS06635) or SMU70_RS05270

8. Hydrolysis of L-methionyl-L-alanine, EC 3.4.11.23
   H2O + L-methionyl-L-alanine <=> L-alanine + L-methionine  (cytosol)
   Genes: (I6L88_RS01955 [WP_002264842.1] or SMU70_RS06635) or SMU70_RS05270

9. Hydrolysis of Glycyl-L-methionine, EC 3.4.11.23
   Glycyl-L-methionine + H2O <=> Glycine + L-methionine  (cytosol)
   Genes: (SMU70_RS06635 or I6L88_RS01955 [WP_002264842.1]) or SMU70_RS05270

10. Hydrolysis of Glycyl-L-asparagine, EC 3.4.11.23
   Glycyl-L-asparagine + H2O <=> L-asparagine + Glycine  (cytosol)
   Genes: (I6L88_RS01955 [WP_002264842.1] or SMU70_RS06635) or SMU70_RS05270

11. Hydrolysis of Glycyl-L-aspartate, EC 3.4.11.23
   Glycyl-L-aspartate + H2O <=> L-aspartate + Glycine  (cytosol)
   Genes: (I6L88_RS01955 [WP_002264842.1] or SMU70_RS06635) or SMU70_RS05270

12. Hydrolysis of Glycyl-L-glutamine, EC 3.4.11.23
   Glycyl-L-glutamine + H2O <=> L-glutamine + Glycine  (cytosol)
   Genes: (I6L88_RS01955 [WP_002264842.1] or SMU70_RS06635) or SMU70_RS05270

13. Hydrolysis of Glycyl-L-glutamate, EC 3.4.11.23
   Glycyl-L-glutamate + H2O <=> L-glutamate + Glycine  (cytosol)
   Genes: (SMU70_RS06635 or I6L88_RS01955 [WP_002264842.1]) or SMU70_RS05270

14. Hydrolysis of Glycylleucine, EC 3.4.11.2
   Glycylleucine + H2O <=> Glycine + L-leucine  (cytosol)
   Genes: (SMU70_RS06635 or I6L88_RS01955 [WP_002264842.1]) or SMU70_RS05270

15. Hydrolysis of Glycylphenylalanine, EC 3.4.11.2
   Glycylphenylalanine + H2O <=> Glycine + L-phenylalanine  (cytosol)
   Genes: (I6L88_RS01955 [WP_002264842.1] or SMU70_RS06635) or SMU70_RS05270

16. Hydrolysis of Prolylglycine, EC 3.4.13.18
   Glycylproline + H2O <=> Glycine + L-proline  (cytosol)
   Genes: (SMU70_RS06635 or I6L88_RS01955 [WP_002264842.1]) or SMU70_RS05270

17. Hydrolysis of Glycyl-L-tyrosine, EC 3.4.11.23
   Glycyl-L-tyrosine + H2O <=> Glycine + L-tyrosine  (cytosol)
   Genes: (I6L88_RS01955 [WP_002264842.1] or SMU70_RS06635) or SMU70_RS05270

18. Gly-Cys aminopeptidase
   Gly-Cys + H2O => L-cysteine + Glycine  (cytosol)
   Genes: (I6L88_RS01955 [WP_002264842.1] or SMU70_RS06635) or SMU70_RS05270

Genes: I6L88_RS01955, SMU70_RS06635, SMU70_RS05270